One subsystem of Bacteroides vulgatus ATCC 8482 (cgj-tang/MAMBO_MCMC_run), a genome-scale metabolic model of Phocaeicola vulgatus ATCC 8482: 6 reactions and 3 genes.
The model file names no subsystems; reactions are grouped by the subsystem or pathway that their identifiers have in BiGG, VMH, KEGG or MetaCyc, so a group may be only a fragment of its pathway.

- 1-hydroxy-2-methyl-2-(E)-butenyl 4-diphosphate + H+ + NADPH <=> Dimethylallyl diphosphate + H2O + NADP+ in the cytosol. 4-hydroxy-3-methylbut-2-enyl diphosphate reductase (NADP), reversible (EC 1.17.1.2), encoded by 435590.12.peg.2070.
- 1-deoxy-D-xylulose 5-phosphate + H+ + NADPH <=> 2-C-methyl-D-erythritol 4-phosphate + NADP+ in the cytosol. 1-deoxy-D-xylulose reductoisomerase, reversible (EC 1.1.1.267), encoded by 435590.12.peg.1773.
- 1-hydroxy-2-methyl-2-(E)-butenyl 4-diphosphate + H+ + NADPH => H2O + Isopentenyl diphosphate + NADP+ in the cytosol. isopentenyl-diphosphateNAD(P)+ oxidoreductase (EC 1.17.1.2), encoded by 435590.12.peg.2070.
- 2-trans,6-trans,10-trans-geranylgeranyl diphosphate(3-) + Isopentenyl diphosphate => all-trans-Pentaprenyl diphosphate + Diphosphate in the cytosol. geranylgeranyltranstransferase (EC 2.5.1.81), encoded by 435590.12.peg.1293.
- Isopentenyl diphosphate + all-trans-Pentaprenyl diphosphate => all-trans-Hexaprenyl diphosphate + Diphosphate in the cytosol. trans-pentaprenyltranstransferase (EC 2.5.1.90), encoded by 435590.12.peg.1293.
- all-trans-Heptaprenyl diphosphate + Isopentenyl diphosphate => all-trans-Octaprenyl diphosphate + Diphosphate in the cytosol. all-trans-Heptaprenyltransferase (EC 2.5.1.90), encoded by 435590.12.peg.1293.

Subsystem: Terpenoid backbone biosynthesis